Lipopolysaccharide biosynthesis in Cutibacterium acnes HL067PA1
Subsystem of AGORA2 Cutibacterium acnes HL067PA1, a genome-scale metabolic model of Cutibacterium acnes HL067PA1, version 2.01. It holds 3 reactions and 4 genes.

reaction | equation | compartment | EC | gene rule | PMID
Glucosyltransferase IV, reversible | hydrogenphosphate + Sucrose <=> D-Fructose + D-Glucose 1-phosphate | cytosol | 2.4.1.- | HMPREF9608_RS08635 | -
D-glycero-D-manno-heptose 1,7-bisphosphate phosphatase | D-Glycero-D-manno-heptose 1,7-bisphosphate + Water => D-Glycero-D-manno-heptose 1-phosphate + hydrogenphosphate | cytosol | 3.1.3.82, 3.1.3.83 | WP_032500099.1 | -
3-deoxy-manno-octulosonate cytidylyltransferase | CTP + 3-Deoxy-D-manno-2-octulosonate => CMP-3-deoxy-D-manno-octulosonate + Diphosphate | cytosol | 2.7.7.38 | HMPREF9608_RS02560 or WP_002516978.1 | -